A KEGG organism pathway
Organism: Neisseria gonorrhoeae FA 1090 (Prokaryotes > Bacteria > Betaproteobacteria > Neisseria)
The steps and any description are KEGG's general ones. This genome's genes are matched to them by orthology.

[Reaction sequence 1]
Step 1: Phosphatidate => CDP-diacylglycerol. CTP + Phosphatidate <=> Diphosphate + CDP-diacylglycerol (R01799, EC 2.7.7.41). Catalysed by phosphatidate cytidylyltransferase: NGO_1798.
Step 2: CDP-diacylglycerol => Phosphatidylserine. CDP-diacylglycerol + L-Serine <=> CMP + Phosphatidylserine (R01800, EC 2.7.8.8). Catalysed by CDP-diacylglycerol---serine O-phosphatidyltransferase: NGO_0586.
Step 3: Phosphatidylserine => Phosphatidylethanolamine. Phosphatidylserine <=> Phosphatidylethanolamine + CO2 (R02055, EC 4.1.1.65). Catalysed by phosphatidylserine decarboxylase: NGO_1206.

[Further reactions]
1,2-Diacyl-sn-glycerol => Phosphatidate. ATP + 1,2-Diacyl-sn-glycerol <=> ADP + Phosphatidate (R02240, EC 2.7.1.107). Catalysed by diacylglycerol kinase (ATP): NGO_1216.
Phosphatidylcholine => 1-Acyl-sn-glycero-3-phosphocholine. Phosphatidylcholine + H2O <=> 1-Acyl-sn-glycero-3-phosphocholine + Fatty acid (R01315, EC 3.1.1.4). Catalysed by phospholipase A1/A2: NGO_1492.
Phosphatidylcholine => 2-Acyl-sn-glycero-3-phosphocholine. Phosphatidylcholine + H2O <=> 2-Acyl-sn-glycero-3-phosphocholine + Fatty acid (R01316, EC 3.1.1.32). Catalysed by phospholipase A1/A2: NGO_1492.
sn-Glycerol 3-phosphate <=> Glycerone phosphate. sn-Glycerol 3-phosphate + NAD+ <=> Glycerone phosphate + NADH + H+ (R00842, EC 1.1.1.94). Catalysed by glycerol-3-phosphate dehydrogenase (NAD(P)+): NGO_2021.
1-Acyl-sn-glycerol 3-phosphate => Phosphatidate. Phosphatidate + CoA <=> 1-Acyl-sn-glycerol 3-phosphate + Acyl-CoA (R02241, EC 2.3.1.51). Catalysed by 1-acyl-sn-glycerol-3-phosphate acyltransferase: NGO_0611, NGO_2069.
sn-Glycerol 3-phosphate <=> Glycerone phosphate. sn-Glycerol 3-phosphate + NADP+ <=> Glycerone phosphate + NADPH + H+ (R00844, EC 1.1.1.94). Catalysed by glycerol-3-phosphate dehydrogenase (NAD(P)+): NGO_2021.
sn-Glycerol 3-phosphate => 1-Acyl-sn-glycerol 3-phosphate. Acyl phosphate + sn-Glycerol 3-phosphate <=> 1-Acyl-sn-glycerol 3-phosphate + Orthophosphate (R12241, EC 2.3.1.275). Catalysed by acyl phosphate:glycerol-3-phosphate acyltransferase: NGO_0858.
Phosphatidylserine => 2-Acyl-sn-glycero-3-phosphoserine. Phosphatidylserine + H2O <=> 2-Acyl-sn-glycero-3-phosphoserine + Fatty acid (R04034, EC 3.1.1.32). Catalysed by phospholipase A1/A2: NGO_1492.
Phosphatidylethanolamine => 1-Acyl-sn-glycero-3-phosphoethanolamine. Phosphatidylethanolamine + H2O <=> 1-Acyl-sn-glycero-3-phosphoethanolamine + Fatty acid (R02053, EC 3.1.1.4). Catalysed by phospholipase A1/A2: NGO_1492.
Phosphatidylethanolamine => 2-Acyl-sn-glycero-3-phosphoethanolamine. Phosphatidylethanolamine + H2O <=> 2-Acyl-sn-glycero-3-phosphoethanolamine + Fatty acid (R02054, EC 3.1.1.32). Catalysed by phospholipase A1/A2: NGO_1492.
CDP-diacylglycerol => Phosphatidylglycerophosphate. CDP-diacylglycerol + sn-Glycerol 3-phosphate <=> CMP + Phosphatidylglycerophosphate (R01801, EC 2.7.8.5). Catalysed by CDP-diacylglycerol---glycerol-3-phosphate 3-phosphatidyltransferase: NGO_1247.
Phosphatidylglycerophosphate => Phosphatidylglycerol. Phosphatidylglycerophosphate + H2O <=> Phosphatidylglycerol + Orthophosphate (R02029, EC 3.1.3.27). Catalysed by phosphatidylglycerophosphatase A: NGO_1574.
Phosphatidylglycerol => Cardiolipin. Phosphatidylglycerol + Phosphatidylethanolamine <=> Cardiolipin + Ethanolamine (R11062, EC 2.7.8.-). Catalysed by cardiolipin synthase C: NGO_0902.

This pathway is Glycerophospholipid metabolism - Neisseria gonorrhoeae FA 1090.
KEGG pathway ngo00564
Class: Metabolism > Lipid metabolism

[Modules complete in this genome]
Phosphatidylethanolamine (PE) biosynthesis, PA => PS => PE (M00093)
